LPlantarum (Anna-cell/mimeco): L-leucine biosynthesis
Organism: an organism or community that the file does not name
3 reactions and 1 gene.

reaction | equation | compartment | EC | gene rule | PMID
rxn00806_c0: L-Leucine:2-oxoglutarate aminotransferase | 2-Oxoglutarate + L-Leucine ⇌ L-Glutamate + 4MOP | cytosol | 2.6.1.42 | WP_003641425.1 | -
rxn00903_c0: L-Valine:2-oxoglutarate aminotransferase | 2-Oxoglutarate + L-Valine ⇌ L-Glutamate + 3-Methyl-2-oxobutanoate | cytosol | 2.6.1.42 | WP_003641425.1 | -
rxn01575_c0: L-Isoleucine:2-oxoglutarate aminotransferase | 2-Oxoglutarate + L-Isoleucine ⇌ L-Glutamate + 3MOP | cytosol | 2.6.1.42 | WP_003641425.1 | -